Starch and sucrose metabolism in Lactobacillus delbrueckii
Subsystem of Lactobacillus_delbrueckii_subsp_bulgaricus_ATCC_BAA_365 (opencobra/cobratoolbox), a genome-scale metabolic model of Lactobacillus delbrueckii. It holds 5 reactions and 2 genes.

1. 1,4-beta-D-Glucan glucohydrolase (BGLA), EC 3.2.1.21, 3.2.1.74
   Water + cellobiose -> 2 D-glucose  (cytosol)
   Genes: 321956.5.peg.41

2. beta-glucosidase (methyl-alpha-D-glucoside) (MADGBG)
   Water + alpha-Methyl-D-glucoside <-> D-glucose + methanol  (cytosol)
   Genes: 321956.5.peg.41

3. beta-glucosidase (MBDGBG)
   Water + beta-Methylglucoside <-> D-glucose + methanol  (cytosol)
   Genes: 321956.5.peg.41

4. 1,4-beta-D-Glucan glucohydrolase, reversible (BGLAr)
   Water + cellobiose <-> 2 beta D-glucose  (cytosol)
   Genes: 321956.5.peg.41

5. alpha-glucosidase (MALT), EC 3.2.1.20
   Water + Maltose -> 2 D-glucose  (cytosol)
   Genes: 321956.5.peg.151

Genes: 321956.5.peg.41, 321956.5.peg.151